iAM_Vc960 (alyamahmoud/coinfection_modeling): Glycolysis / Gluconeogenesis
Organism: Vibrio cholerae O1 biovar El Tor str. N16961
18 reactions and 23 genes.
The model file names no subsystems; reactions are grouped by the subsystem or pathway that their identifiers have in BiGG, VMH, KEGG or MetaCyc, so a group may be only a fragment of its pathway.

1. enolase (ENO), EC 4.2.1.11
   D-Glycerate 2-phosphate <=> H2O + Phosphoenolpyruvate  (cytosol)
   Genes: VC2447

2. pyruvate kinase (PYK), EC 2.7.1.40
   ADP + H+ + Phosphoenolpyruvate => ATP + Pyruvate  (cytosol)
   Genes: VCA0708 or VC2008 or VC0485 or VCA0708 or VC2008 or VC0485

3. pyruvate dehydrogenase (PDH), EC 1.2.1, 1.2.1.51, 1.2.4.1
   CoA + NAD+ + Pyruvate => Acetyl-CoA + CO2 + NADH  (cytosol)
   Genes: VC2414 and VC2413 and VC2412

4. phosphoenolpyruvate synthase (PPS), EC 2.7.9.2
   ATP + H2O + Pyruvate => AMP + 2 H+ + Phosphoenolpyruvate + Phosphate  (cytosol)
   Genes: VCA0987

5. glycogen phosphorylase (GLCP2), EC 2.4.1.1
   branching glycogen + Phosphate => D-Glucose 1-phosphate  (cytosol)
   Genes: VCA0013

6. glucose-1-phosphate adenylyltransferase (GLGC), EC 2.7.7.27
   ATP + D-Glucose 1-phosphate + H+ => ADPglucose + Diphosphate  (cytosol)
   Genes: VCA0699 or VC1727

7. glycogen synthase (ADPGlc) (GLCS1), EC 2.4.1.21
   ADPglucose => ADP + Glycogen + H+  (cytosol)
   Genes: VC1726

8. glycogen phosphorylase (GLCP)
   Glycogen + Phosphate => D-Glucose 1-phosphate  (cytosol)
   Genes: VCA0013

9. glucose-6-phosphate isomerase (PGI), EC 5.3.1.9
   D-Glucose 6-phosphate <=> D-Fructose 6-phosphate  (cytosol)
   Genes: VC0374

10. phosphofructokinase (PFK), EC 2.7.1.11
   ATP + D-Fructose 6-phosphate => ADP + D-Fructose 1,6-bisphosphate + H+  (cytosol)
   Genes: VC2689

11. fructose-bisphosphate aldolase (FBA), EC 4.1.2.13
   D-Fructose 1,6-bisphosphate <=> Dihydroxyacetone phosphate + Glyceraldehyde 3-phosphate  (cytosol)
   Genes: VC0478

12. triose-phosphate isomerase (TPI), EC 5.3.1.1
   Dihydroxyacetone phosphate <=> Glyceraldehyde 3-phosphate  (cytosol)
   Genes: VC2670

13. glyceraldehyde-3-phosphate dehydrogenase (GAPD), EC 1.2.1.12, 1.2.1.59
   Glyceraldehyde 3-phosphate + NAD+ + Phosphate <=> 3-Phospho-D-glyceroyl phosphate + H+ + NADH  (cytosol)
   Genes: VCA0843 or VC1069 or VC2000

14. phosphoglycerate kinase (PGK), EC 2.7.2.3
   3-Phospho-D-glycerate + ATP <=> 3-Phospho-D-glyceroyl phosphate + ADP  (cytosol)
   Genes: VC0477

15. fructose 6-phosphate aldolase (F6PA), EC 4.1.2
   D-Fructose 6-phosphate <=> Dihydroxyacetone + Glyceraldehyde 3-phosphate  (cytosol)

16. fructose-bisphosphatase (FBP), EC 3.1.3.11
   D-Fructose 1,6-bisphosphate + H2O => D-Fructose 6-phosphate + Phosphate  (cytosol)
   Genes: VC2688 or VC2544

17. phosphoglycerate mutase (PGM), EC 5.4.2.1, 5.4.2.11, 5.4.2.12
   D-Glycerate 2-phosphate <=> 3-Phospho-D-glycerate  (cytosol)
   Genes: VC0336

18. Glucose-1-phosphatase (G1PPpp), EC 3.1.3.10
   D-Glucose 1-phosphate + H2O => D-Glucose + Phosphate  (periplasm)